1752-0509-4-140-s5 (pvilaca/metabolicmodels): R Group Synthesis
Organism: Mus musculus
50 reactions.

- Rtotal c + CoA ⇌ Rtotalcoa c in the cytosol. R group coenzyme a ligase, no gene assigned.
- Rtotalcoa c ⇌ Palmitoyl-CoA (n-C16:0CoA) in the cytosol. R group to palmitate conversion, no gene assigned.
- Palmitoyl-CoA (n-C16:0CoA) → R group 1 Coenzyme A homo sapiens in the cytosol. R group artificial flux, no gene assigned.
- R group 1 Coenzyme A homo sapiens → Rtotalcoa c in the cytosol. R total flux, no gene assigned.
- R group 1 Coenzyme A homo sapiens + R group 2 Coenzyme A homo sapiens → 2 Rtotal3coa c in the cytosol. R total flux 3 position, no gene assigned.
- R total 3 position + CoA ⇌ Rtotal3coa c in the cytosol. R group coenzyme a ligase, no gene assigned.
- Rtotal3coa c ⇌ Palmitoyl-CoA (n-C16:0CoA) in the cytosol. R group to palmitate conversion, no gene assigned.
- Rtotal2coa c ⇌ Palmitoyl-CoA (n-C16:0CoA) in the cytosol. R group to palmitate conversion, no gene assigned.
- R total 2 position + CoA ⇌ Rtotal2coa c in the cytosol. R group coenzyme a ligase, no gene assigned.
- Hexadecenoyl-CoA (n-C16:1CoA) [cytosol] + FADH2 [mitochondrion] → R group 1 Coenzyme A homo sapiens [cytosol] + FAD [mitochondrion]. R group artificial flux (C16:1), no gene assigned.
- Tetradecanoyl-CoA (n-C14:0CoA) → 0.875 R group 1 Coenzyme A homo sapiens in the cytosol. R group artificial flux, no gene assigned.
- Alpha-Linolenoyl-CoA [cytosol] + 2 FADH2 [mitochondrion] + H+ [mitochondrion] + NADPH [mitochondrion] → 1.125 R group 2 Coenzyme A homo sapiens [cytosol] + 2 FAD [mitochondrion] + NADP+ [mitochondrion]. R group artificial flux (C18:3, n-3), no gene assigned.
- R group 2 Coenzyme A homo sapiens → Rtotalcoa c in the cytosol. R total flux, no gene assigned.
- R group 2 Coenzyme A homo sapiens + R group 4 Coenzyme A homo sapiens → 2 Rtotal2coa c in the cytosol. R total flux 2 position, no gene assigned.
- Gamma-linolenoyl-CoA [cytosol] + 2 FADH2 [mitochondrion] + H+ [mitochondrion] + NADPH [mitochondrion] → 1.125 R group 2 Coenzyme A homo sapiens [cytosol] + 2 FAD [mitochondrion] + NADP+ [mitochondrion]. R group artificial flux, no gene assigned.
- Stearidonyl coenzyme A [cytosol] + 2 FADH2 [mitochondrion] + 2 H+ [mitochondrion] + 2 NADPH [mitochondrion] → 1.125 R group 2 Coenzyme A homo sapiens [cytosol] + 2 FAD [mitochondrion] + 2 NADP+ [mitochondrion]. R group artificial flux, no gene assigned.
- Dihomo-gamma-linolenyl coenzyme A [cytosol] + 2 FADH2 [mitochondrion] + H+ [mitochondrion] + NADPH [mitochondrion] → 1.25 R group 2 Coenzyme A homo sapiens [cytosol] + 2 FAD [mitochondrion] + NADP+ [mitochondrion]. R group artificial flux, no gene assigned.
- C20:4-CoA [cytosol] + 2 FADH2 [mitochondrion] + 2 H+ [mitochondrion] + 2 NADPH [mitochondrion] → 1.25 R group 2 Coenzyme A homo sapiens [cytosol] + 2 FAD [mitochondrion] + 2 NADP+ [mitochondrion]. R group artificial flux, no gene assigned.
- Arachidyl coenzyme A → 1.25 R group 2 Coenzyme A homo sapiens in the cytosol. R group artificial flux, no gene assigned.
- Timnodonyl coenzyme A [cytosol] + 3 FADH2 [mitochondrion] + 2 H+ [mitochondrion] + 2 NADPH [mitochondrion] → 1.25 R group 2 Coenzyme A homo sapiens [cytosol] + 3 FAD [mitochondrion] + 2 NADP+ [mitochondrion]. R group artificial flux, no gene assigned.
- Adrenyl coenzyme A [cytosol] + 2 FADH2 [mitochondrion] + 2 H+ [mitochondrion] + 2 NADPH [mitochondrion] → 1.375 R group 2 Coenzyme A homo sapiens [cytosol] + 2 FAD [mitochondrion] + 2 NADP+ [mitochondrion]. R group artificial flux, no gene assigned.
- Linoleic coenzyme A [cytosol] + FADH2 [mitochondrion] + H+ [mitochondrion] + NADPH [mitochondrion] → 1.125 R group 2 Coenzyme A homo sapiens [cytosol] + FAD [mitochondrion] + NADP+ [mitochondrion]. R group artificial flux, no gene assigned.
- Clupanodonyl CoA [cytosol] + 3 FADH2 [mitochondrion] + 2 H+ [mitochondrion] + 2 NADPH [mitochondrion] → 1.375 R group 2 Coenzyme A homo sapiens [cytosol] + 3 FAD [mitochondrion] + 2 NADP+ [mitochondrion]. R group artificial flux, no gene assigned.
- Docosa-4,7,10,13,16-pentaenoyl coenzyme A [cytosol] + 3 FADH2 [mitochondrion] + 2 H+ [mitochondrion] + 2 NADPH [mitochondrion] → 1.375 R group 2 Coenzyme A homo sapiens [cytosol] + 3 FAD [mitochondrion] + 2 NADP+ [mitochondrion]. R group artificial flux, no gene assigned.
- Cervonyl coenzyme A [cytosol] + 3 FADH2 [mitochondrion] + 3 H+ [mitochondrion] + 3 NADPH [mitochondrion] → 1.375 R group 2 Coenzyme A homo sapiens [cytosol] + 3 FAD [mitochondrion] + 3 NADP+ [mitochondrion]. R group artificial flux, no gene assigned.
- Stearoyl-CoA (n-C18:0CoA) → 1.125 R group 3 Coenzyme A homo sapiens in the cytosol. R group artificial flux, no gene assigned.
- R group 3 Coenzyme A homo sapiens → Rtotalcoa c in the cytosol. R total flux, no gene assigned.
- Octadecenoyl-CoA (n-C18:1CoA) [cytosol] + FADH2 [mitochondrion] → 1.125 R group 3 Coenzyme A homo sapiens [cytosol] + FAD [mitochondrion]. R group artificial flux, no gene assigned.
- Vaccenyl coenzyme A [cytosol] + FADH2 [mitochondrion] → 1.125 R group 3 Coenzyme A homo sapiens [cytosol] + FAD [mitochondrion]. R group artificial flux, no gene assigned.
- Linoelaidyl coenzyme A [cytosol] + 2 FADH2 [mitochondrion] → 1.125 R group 3 Coenzyme A homo sapiens [cytosol] + 2 FAD [mitochondrion]. R group artificial flux, no gene assigned.
- Hexadecenoyl-CoA (n-C16:1CoA) [cytosol] + FADH2 [mitochondrion] → R group 4 Coenzyme A homo sapiens [cytosol] + FAD [mitochondrion]. R group artificial flux, no gene assigned.
- R group 4 Coenzyme A homo sapiens → Rtotalcoa c in the cytosol. R total flux, no gene assigned.
- Octadecenoyl-CoA (n-C18:1CoA) [cytosol] + FADH2 [mitochondrion] → 1.125 R group 4 Coenzyme A homo sapiens [cytosol] + FAD [mitochondrion]. R group artificial flux, no gene assigned.
- Vaccenyl coenzyme A [cytosol] + FADH2 [mitochondrion] → 1.125 R group 4 Coenzyme A homo sapiens [cytosol] + FAD [mitochondrion]. R group artificial flux, no gene assigned.
- Linoelaidyl coenzyme A [cytosol] + 2 FADH2 [mitochondrion] → 1.125 R group 4 Coenzyme A homo sapiens [cytosol] + 2 FAD [mitochondrion]. R group artificial flux, no gene assigned.
- Nervonyl coenzyme A [cytosol] + FADH2 [mitochondrion] → 1.5 R group 4 Coenzyme A homo sapiens [cytosol] + FAD [mitochondrion]. R group artificial flux, no gene assigned.
- Trans-Octadec-2-enoyl-CoA [cytosol] + FADH2 [mitochondrion] → 1.125 R group 4 Coenzyme A homo sapiens [cytosol] + FAD [mitochondrion]. R group artificial flux, no gene assigned.
- Lignocericyl coenzyme A → 1.5 R group 5 Coenzyme A homo sapiens in the cytosol. R group artificial flux, no gene assigned.
- R group 5 Coenzyme A homo sapiens → Rtotalcoa c in the cytosol. R total flux, no gene assigned.
- Hexacosanoyl CoA n C260CoA C47H82N7O17P3S → 1.625 R group 5 Coenzyme A homo sapiens in the cytosol. R group artificial flux, no gene assigned.
- Eicosatetranoyl coenzyme A [cytosol] + 2 FADH2 [mitochondrion] + 2 H+ [mitochondrion] + 2 NADPH [mitochondrion] → 1.25 R group 5 Coenzyme A homo sapiens [cytosol] + 2 FAD [mitochondrion] + 2 NADP+ [mitochondrion]. R group artificial flux, no gene assigned.
- Tetracosapentaenoyl coenzyme A, n-6 [cytosol] + 3 FADH2 [mitochondrion] + 2 H+ [mitochondrion] + 2 NADPH [mitochondrion] → 1.5 R group 5 Coenzyme A homo sapiens [cytosol] + 3 FAD [mitochondrion] + 2 NADP+ [mitochondrion]. R group artificial flux, no gene assigned.
- Tetracosapentaenoyl coenzyme A, n-3 [cytosol] + 3 FADH2 [mitochondrion] + 2 H+ [mitochondrion] + 2 NADPH [mitochondrion] → 1.5 R group 5 Coenzyme A homo sapiens [cytosol] + 3 FAD [mitochondrion] + 2 NADP+ [mitochondrion]. R group artificial flux, no gene assigned.
- Tetracosatetraenoyl coenzyme A [cytosol] + 2 FADH2 [mitochondrion] + 2 H+ [mitochondrion] + 2 NADPH [mitochondrion] → 1.5 R group 5 Coenzyme A homo sapiens [cytosol] + 2 FAD [mitochondrion] + 2 NADP+ [mitochondrion]. R group artificial flux, no gene assigned.
- Tetracosahexaenoyl coenzyme A [cytosol] + 3 FADH2 [mitochondrion] + 3 H+ [mitochondrion] + 3 NADPH [mitochondrion] → 1.5 R group 5 Coenzyme A homo sapiens [cytosol] + 3 FAD [mitochondrion] + 3 NADP+ [mitochondrion]. R group artificial flux, no gene assigned.
- Trans-Hexadec-2-enoyl-CoA [cytosol] + FADH2 [mitochondrion] → R group 6 Coenzyme A homo sapiens [cytosol] + FAD [mitochondrion]. R group artificial flux, no gene assigned.
- R group 6 Coenzyme A homo sapiens → Rtotalcoa c in the cytosol. R total flux, no gene assigned.
- Rtotalcoa c ⇌ Palmitoyl-CoA (n-C16:0CoA) in the mitochondrion. R group to palmitate conversion, no gene assigned.
- Rtotal2coa c ⇌ Palmitoyl-CoA (n-C16:0CoA) in the mitochondrion. R group to palmitate conversion, no gene assigned.
- Rtotal3coa c ⇌ Palmitoyl-CoA (n-C16:0CoA) in the mitochondrion. R group to palmitate conversion, no gene assigned.